One subsystem of RA8 (SystemsBioinformatics/pub-data), a genome-scale metabolic model of Pseudomonas putida KT2440: 4 reactions and 5 genes.

1. (S)-3-hydroxybutyryl-CoA dehydrogenase;hydroxybutyryl-coA dehydrogenase;(S)-3-hydroxybutanoyl-CoA dehydrogeanse, EC 1.1.1.35
   NAD+ + (S)-3-hydroxybutanoyl-CoA <=> acetoacetyl-CoA + NADH + H+  (system)
   Genes: PP_3755

2. acetyl-CoA acetyltransferase;acetyl-CoA C-acetyltransferase;acetoacetyl-CoA beta-ketothiolase;acetoacetyl-CoA thiolase, EC 2.3.1.9
   2 acetyl-CoA <=> acetoacetyl-CoA + coenzyme A  (system)
   Genes: PP_2215 or PP_3754 or PP_4636

3. (S)-3-hydroxybutanoyl-CoA hydro-lyase (crotonoyl-CoA-forming);3-hydroxybutyryl-CoA dehydratase;crotonase;(S)-3-hydroxybutanoyl-CoA hydratase;crotonyl-CoA hydratase, EC 4.2.1.150
   (S)-3-hydroxybutanoyl-CoA <=> crotonyl-CoA + H2O  (system)
   Genes: PP_3732

4. 3-oxohexanoyl-CoA thiolase, EC 2.3.1.16
   acetyl-CoA + butanoyl-CoA => coenzyme A + 3-oxohexanoyl-CoA  (system)
   Genes: PP_3754
   Evidence: PMID 21707101

Genes: PP_3755, PP_2215, PP_3754, PP_4636, PP_3732

Subsystem: pyruvate fermentation to hexanol (engineered)